Glycine, serine and threonine metabolism in Saccharomyces cerevisiae S288C
Subsystem of The Consensus Genome-Scale Metabolic Model of Yeast (cltorrealba/DC_dFBA_Zenteno), a genome-scale metabolic model of Saccharomyces cerevisiae S288C. It holds 33 reactions and 23 genes.

1. aspartate kinase (r_0215), EC 2.7.2.4
   ATP + L-aspartate => 4-phospho-L-aspartate + ADP  (cytoplasm)
   Genes: HOM3 [YER052C]
   Evidence: PMID 9315655
   KEGG R00480; MetaNetX MNXR96085

2. aspartate-semialdehyde dehydrogenase (r_0219), EC 1.2.1.11
   4-phospho-L-aspartate + H+ + NADPH => L-aspartate 4-semialdehyde + NADP(+) + phosphate  (cytoplasm)
   Genes: HOM2 [YDR158W]
   Evidence: PMID 2570346
   KEGG R02291; MetaNetX MNXR96039

3. homoserine dehydrogenase (NADH) (r_0546), EC 1.1.1.3
   H+ + L-aspartate 4-semialdehyde + NADH => L-homoserine + NAD  (cytoplasm)
   Genes: HOM6 [YJR139C]
   Evidence: PMID 8500624, 11341914
   KEGG R01775; MetaNetX MNXR100734

4. homoserine kinase (r_0548), EC 2.7.1.39
   ATP + L-homoserine => ADP + H+ + O-phospho-L-homoserine  (cytoplasm)
   Genes: THR1 [YHR025W]
   Evidence: PMID 8973190
   KEGG R01771; MetaNetX MNXR100737

5. threonine synthase (r_1041), EC 4.2.3.1
   H2O + O-phospho-L-homoserine => L-threonine + phosphate  (cytoplasm)
   Genes: THR4 [YCR053W]
   Evidence: PMID 8082795
   KEGG R01466; MetaNetX MNXR104846

6. L-threonine deaminase (r_0692), EC 4.3.1.17, 4.3.1.19
   L-threonine => 2-oxobutanoate + ammonium  (cytoplasm)
   Genes: CHA1 [YCL064C]
   Evidence: PMID 1628804
   KEGG R00996; MetaNetX MNXR104714

7. threonine aldolase (r_1040), EC 4.1.2.48
   L-threonine => acetaldehyde + L-glycine  (cytoplasm)
   Genes: GLY1 [YEL046C]
   Evidence: PMID 9151955
   KEGG R00751; MetaNetX MNXR104833

8. glycine hydroxymethyltransferase (r_0502), EC 2.1.2.1
   L-serine + THF <=> 5,10-methylenetetrahydrofolate + H2O + L-glycine  (cytoplasm)
   Genes: SHM2 [YLR058C]
   Evidence: PMID 8852837
   KEGG R00945; MetaNetX MNXR100142
   Note: alternative MetaNetX ID MNXR124474 (PR #220)

9. homoserine dehydrogenase (NADP) (r_0547), EC 1.1.1.3
   H+ + L-aspartate 4-semialdehyde + NADPH => L-homoserine + NADP(+)  (cytoplasm)
   Genes: HOM6 [YJR139C]
   Evidence: PMID 8500624
   KEGG R01775; MetaNetX MNXR100734

10. L-allo-threonine dehydrogenase (r_0676), EC 1.1.1.381
   L-allothreonine + NADP(+) <=> H+ + L-2-amino-3-oxobutanoate + NADPH  (cytoplasm)
   Genes: ORA1 [YMR226C]
   Evidence: PMID 12535615
   KEGG R10851; MetaNetX MNXR96121

11. glycine C-acetyltransferase (r_0500)
   CoA + L-2-amino-3-oxobutanoate => acetyl-CoA + L-glycine  (cytoplasm)
   Evidence: PMID 3086094
   KEGG R00371; MetaNetX MNXR100313

12. L-2-amino-3-oxobutanoate decarboxylation (spontaneous) (r_1872)
   H+ + L-2-amino-3-oxobutanoate => aminoacetone + CO2  (cytoplasm)
   KEGG R03758; MetaNetX MNXR95851

13. Aminoacetone:oxygen oxidoreductase(deaminating)(flavin-containing) (r_0200)
   aminoacetone + H2O + oxygen => ammonium + hydrogen peroxide + methylglyoxal  (cytoplasm)
   Evidence: PMID 3086094
   KEGG R02529; MetaNetX MNXR95149

14. L-serine dehydrogenase (r_0690), EC 1.1.1.381
   L-serine + NADP(+) => H+ + L-alpha-formylglycine + NADPH  (cytoplasm)
   Genes: ORA1 [YMR226C]
   Evidence: PMID 12535615
   KEGG R06126; MetaNetX MNXR101242

15. glycine hydroxymethyltransferase (r_0503), EC 2.1.2.1
   L-serine + THF <=> 5,10-methylenetetrahydrofolate + H2O + L-glycine  (mitochondrion)
   Genes: SHM1 [YBR263W]
   Evidence: PMID 22672422, 8852837
   KEGG R00945; MetaNetX MNXR100142
   Note: alternative MetaNetX ID MNXR124474 (PR #220)

16. glycine cleavage system (r_0501), EC 1.4.4.2, 1.8.1.4, 2.1.2.10
   L-glycine + NAD + THF => 5,10-methylenetetrahydrofolate + ammonium + CO2 + NADH  (mitochondrion)
   Genes: GCV3 [YAL044C] and GCV1 [YDR019C] and LPD1 [YFL018C] and GCV2 [YMR189W]

17. glycine-cleavage complex (lipoamide) (r_0504), EC 1.4.4.2, 1.8.1.4, 2.1.2.10
   H+ + L-glycine + lipoamide => CO2 + S(8)-aminomethyldihydrolipoamide  (mitochondrion)
   Genes: GCV3 [YAL044C] and GCV1 [YDR019C] and LPD1 [YFL018C] and GCV2 [YMR189W]
   MetaNetX MNXR100065

18. glycine-cleavage system (lipoamide) (r_0509), EC 1.4.4.2, 1.8.1.4, 2.1.2.10
   S(8)-aminomethyldihydrolipoamide + THF => 5,10-methylenetetrahydrofolate + ammonium + dihydrolipoamide  (mitochondrion)
   Genes: GCV3 [YAL044C] and GCV1 [YDR019C] and LPD1 [YFL018C] and GCV2 [YMR189W]

19. glycine-cleavage complex (lipoamide) (r_0505), EC 1.2.4.2, 1.4.4.2, 1.8.1.4, 2.1.2.10, 2.3.1.61
   dihydrolipoamide + NAD => H+ + lipoamide + NADH  (mitochondrion)
   Genes: (GCV3 [YAL044C] and GCV1 [YDR019C] and LPD1 [YFL018C] and GCV2 [YMR189W]) or (KGD2 [YDR148C] and LPD1 [YFL018C] and KGD1 [YIL125W])
   KEGG R01698; MetaNetX MNXR100066

20. glycine-cleavage complex (lipoylprotein) (r_0506), EC 1.4.4.2, 1.8.1.4, 2.1.2.10
   L-glycine + lipoylprotein => CO2 + S(8)-aminomethyldihydrolipoylprotein  (mitochondrion)
   Genes: GCV3 [YAL044C] and GCV1 [YDR019C] and LPD1 [YFL018C] and GCV2 [YMR189W]
   KEGG R03425; MetaNetX MNXR100067
   Note: model.S(606,395) curated (PR #222)

21. glycine-cleavage complex (lipoylprotein) (r_0507), EC 1.4.4.2, 1.8.1.4, 2.1.2.10
   H+ + S(8)-aminomethyldihydrolipoylprotein + THF => 5,10-methylenetetrahydrofolate + ammonium + dihydrolipoylprotein  (mitochondrion)
   Genes: GCV3 [YAL044C] and GCV1 [YDR019C] and LPD1 [YFL018C] and GCV2 [YMR189W]
   KEGG R04125; MetaNetX MNXR100068
   Note: MetaNetX ID curated (PR #220) | KEGG ID curated (PR #220) | model.S(606,396) curated (PR #222)

22. glycine-cleavage complex (lipoylprotein) (r_0508), EC 1.4.4.2, 1.8.1.4, 2.1.2.10
   dihydrolipoylprotein + NAD => H+ + lipoylprotein + NADH  (mitochondrion)
   Genes: GCV3 [YAL044C] and GCV1 [YDR019C] and LPD1 [YFL018C] and GCV2 [YMR189W]
   KEGG R03815; MetaNetX MNXR100069

23. L-allo-threonine aldolase (r_0675), EC 4.1.2.48
   L-allothreonine => acetaldehyde + L-glycine  (cytoplasm)
   Genes: GLY1 [YEL046C]
   Evidence: PMID 9151955
   KEGG R06171; MetaNetX MNXR104834

24. L-threonine deaminase (r_0693), EC 4.3.1.19
   L-threonine => 2-oxobutanoate + ammonium  (mitochondrion)
   Genes: ILV1 [YER086W]
   Evidence: PMID 3289762
   KEGG R00996; MetaNetX MNXR104714

25. phosphoglycerate dehydrogenase (r_0891), EC 1.1.1.399, 1.1.1.95
   3-phosphonato-D-glycerate(3-) + NAD => 3-phospho-hydroxypyruvate + H+ + NADH  (cytoplasm)
   Genes: SER3 [YER081W] or SER33 [YIL074C]
   Evidence: PMID 12525494
   KEGG R01513; MetaNetX MNXR102527

26. phosphoserine transaminase (r_0918), EC 2.6.1.52
   3-phospho-hydroxypyruvate + L-glutamate => 2-oxoglutarate + 3-phospho-serine  (cytoplasm)
   Genes: SER1 [YOR184W]
   Evidence: PMID 8017107
   KEGG R04173; MetaNetX MNXR103225

27. phosphoglycerate dehydrogenase (r_4570), EC 1.1.1.95
   NAD + 2-hydroxyglutarate <=> 2-oxoglutarate + H+ + NADH  (cytoplasm)
   Genes: SER33 [YIL074C] or SER3 [YER081W]
   KEGG R08198; MetaNetX MNXR111769
   Note: metabolites observed in metabolomics data (PR #156)

28. phosphoserine phosphatase (L-serine) (r_0917), EC 3.1.3.3
   3-phospho-serine + H2O => L-serine + phosphate  (cytoplasm)
   Genes: SER2 [YGR208W]
   Evidence: PMID 1326413
   KEGG R00582; MetaNetX MNXR103260

29. cystathionine beta-synthase (r_0309), EC 4.2.1.22
   L-homocysteine + L-serine => H2O + L-cystathionine  (cytoplasm)
   Genes: CYS4 [YGR155W]
   Evidence: PMID 10766767
   KEGG R01290; MetaNetX MNXR97019

30. L-serine deaminase (r_0689), EC 4.3.1.17, 4.3.1.19
   L-serine => ammonium + pyruvate  (cytoplasm)
   Genes: CHA1 [YCL064C]
   Evidence: PMID 2194168
   KEGG R00220; MetaNetX MNXR104339

31. acid phosphatase / phosphotransferase (r_4344), EC 3.1.3.-
   H2O + O-phospho-L-threonine => L-threonine + phosphate  (cytoplasm)
   MetaNetX MNXR103332
   Note: added after the Biolog update (PR #149); rhea:30579;O-phospho-L-threonine_P Source

32. D-O-Phosphoserine phosphohydrolase (r_4407), EC 3.1.3.3
   H2O + O-phosphonatooxy-D-serine(2-) <=> phosphate + D-Serine  (cytoplasm)
   KEGG R02853; MetaNetX MNXR103265
   Note: added after the Biolog update (PR #149); rhea:24873;O-phosphonatooxy-D-serine(2-)_P Source

33. D-serine ammonia-lyase (r_4248), EC 4.3.1.18
   D-Serine => ammonium + pyruvate  (cytoplasm)
   Genes: DSD1 [YGL196W]
   KEGG R00221; MetaNetX MNXR104338
   Note: added after new annotation (PR #142) | rxnDirection curated (PR #227)